Path2Models BMID000000141362: Reactions with no subsystem (part 4 of 4)
Organism: Lactobacillus buchneri (strain NRRL B-30929)
605 reactions and 332 genes.

reaction | equation | compartment | EC | gene rule | PMID
MNXR61813_i | big endothelin <=> endothelin 1 + a peptide | intracellular | 3.4.24.71 | MetaCyc_GJNY_2097_MONOMER | -
MNXR61747_i | L-proline + a peptide <=> a L-prolyl peptide + H2O | intracellular | 3.4.11.5 | MetaCyc_GJNY_381_MONOMER or MetaCyc_GJNY_1928_MONOMER | -
MNXR61754_i | H2O + protein polypeptide chain <=> a peptide + dipeptide | intracellular | 3.4.14.11 | MetaCyc_GJNY_414_MONOMER or MetaCyc_GJNY_1927_MONOMER | -
MNXR61746_i | H2O + tripeptide <=> an L-amino acid + dipeptide | intracellular | 3.4.11.4 | MetaCyc_GJNY_591_MONOMER or MetaCyc_GJNY_1073_MONOMER | -
MNXR36926_i | L-proline + an L-amino acid <=> a dipeptide with proline at carboxy terminal + H2O | intracellular | 3.4.13.9 | MetaCyc_GJNY_990_MONOMER | -
MNXR61786_i | H2O + a peptide with a leader sequence <=> a leader sequence + a peptide | intracellular | 3.4.21.89 | MetaCyc_GJNY_267_MONOMER or MetaCyc_GJNY_2433_MONOMER | -
MNXR61806_i | H2O + peptidoglycan <=> N-acetylmuramate + a peptide | intracellular | 3.4.24.32, 3.5.1.28 | MetaCyc_GJNY_201_MONOMER or MetaCyc_GJNY_848_MONOMER or MetaCyc_GJNY_2075_MONOMER | -
MNXR61809_i | H2O + a O-sialoglycoprotein <=> a peptide | intracellular | 3.4.24.57 | MetaCyc_GJNY_1419_MONOMER | -
NTP phosphohydrolase | H2O + ribonucleoside triphosphate <=> 2 H(+) + ribonucleoside diphosphate + phosphate | intracellular | 3.6.1.15, 3.6.4.13 | MetaCyc_GJNY_984_MONOMER | -
MNXR20176_i | a biotinylated [BCCP monomer] + diphosphate(3-) + AMP <=> a [biotin-carboxyl-carrier protein monomer] + ATP + biotin | intracellular | 6.3.4.15 | MetaCyc_GJNY_1653_MONOMER or MetaCyc_GJNY_1728_MONOMER | -
MNXR63196_i | 2 H(+) + diphosphate(3-) + AMP + a [tRNAIle2]-2-lysidine34 <=> a [tRNAIle2]-cytidine34 + ATP + L-lysinium(1+) | intracellular | 6.3.4.19 | MetaCyc_GJNY_1627_MONOMER | -
MNXR63935_i | Dimethylallyl diphosphate + polynucleotide <=> diphosphate(3-) + a tRNA containing N6-dimethylallyladenosine | intracellular | 2.5.1.75 | MetaCyc_GJNY_1211_MONOMER | -
MNXR63932_i | H(+) + a 1,2-diacylglycerol-3-phosphate + CTP(3-) <=> diphosphate(3-) + a CDP-2,3,4-saturated-diacylglycerol | intracellular | 2.7.7.41 | MetaCyc_GJNY_1026_MONOMER | -
MNXR24126_i | diphosphate(3-) + AMP + a tRNA 2-thiouridine34 + a [TusE sulfur carrier protein]-L-cysteine <=> a tRNA uridine34 + a [TusE sulfur carrier protein]-S-sulfanylcysteine + ATP | intracellular | - | MetaCyc_GJNY_746_MONOMER | -
diphosphate phosphohydrolase | H(+) + 2 phosphate <=> diphosphate(3-) + H2O | intracellular | 3.6.1.1 | MetaCyc_GJNY_1154_MONOMER | -
MNXR63860_i | H(+) + MoO2-molybdopterin cofactor + GTP <=> diphosphate(3-) + Mo(VI)-molybdopterin guanine dinucleotide | intracellular | 2.7.7.77 | MetaCyc_GJNY_2522_MONOMER or MetaCyc_GJNY_2464_MONOMER | -
MNXR63945_i | H(+) + diphosphate(3-) + GTP <=> H(+) + guanosine 3'-diphosphate 5'-triphosphate + H2O | intracellular | 3.1.7.2 | - | -
MNXR5047_i | H2O + thiamine(1+) monophosphate(2-) <=> thiamine(1+) + phosphate | intracellular | 3.1.3.2 | - | -
MNXR57101_i | H(+) + AMP + Thiamine diphosphate <=> ATP + thiamine(1+) | intracellular | 2.7.6.2 | MetaCyc_GJNY_1179_MONOMER | -
MNXR61965_i | keto-D-fructuronate <=> D-glucuronate | intracellular | 5.3.1.12 | MetaCyc_GJNY_2185_MONOMER | -
MNXR22800_i | 2 a biotinylated [BCCP monomer] <=> a biotinylated [BCCP dimer] | intracellular | - | - | -
MNXR61525_i | undecaprenyldiphosphonato-N-acetyl-(N-acetylglucosaminyl)muramoyl-L-alanyl-gamma-D-glutamyl-L-lysyl-D-alanyl-D-alanine + peptidoglycan <=> peptidoglycan + Undecaprenyl diphosphate | intracellular | 2.4.1.129 | MetaCyc_GJNY_716_MONOMER or MetaCyc_GJNY_1122_MONOMER or MetaCyc_GJNY_1285_MONOMER | -
MNXR64195_i | a prenyl-P-P-GlcNAc-ManNAc-P-Gro-(P-Gro)m-(Glc)n + peptidoglycan <=> a peptidoglycan-P-GlcNAc-ManNAc-P-Gro-(P-Gro)m(Glc)n + ditrans,octacis-undecaprenyl phosphate | intracellular | 2.7.8.- | - | -
UDP-N-acetyl-D-glucosamine:undecaprenyl-phosphate N-acetyl-D-glucosamine phosphotransferase | UDP-N-acetyl-alpha-D-glucosamine(2-) + ditrans,octacis-undecaprenyl phosphate <=> N-acetyl-D-glucosaminyldiphospho-ditrans,octacis-undecaprenol + UMP(2-) | intracellular | 2.7.8.33 | - | -
MNXR37391_i | ditrans,octacis-undecaprenyl phosphate + UDP-N-acetylmuramoyl-L-alanyl-γ-D-glutamyl-L-lysyl-D-alanine <=> N-acetylmuramoyl-L-alanyl-γ-D-glutamyl-L-lysyl- D-alanyl-diphosphoundecaprenol + UMP(2-) | intracellular | 2.7.8.13 | MetaCyc_GJNY_717_MONOMER | -
MNXR62354_i | H(+) + N-acetylmuramoyl-L-alanyl-D-glutamyl-L-lysyl-D-alanine-diphosphoundecaprenyl-N-acetylglucosamine + UDP <=> N-acetylmuramoyl-L-alanyl-γ-D-glutamyl-L-lysyl- D-alanyl-diphosphoundecaprenol + UDP-N-acetyl-alpha-D-glucosamine(2-) | intracellular | 2.4.1.227 | - | -
MNXR62270_i | H(+) + N-acetylglucosamine--N-acetylmuramyl-(pentapeptide) pyrophosphoryl-decaprenol + UDP <=> N-acetylmuramoyl-pentapeptide-diphospho-decaprenol + UDP-N-acetyl-alpha-D-glucosamine(2-) | intracellular | 2.4.1.227 | - | -
MNXR62269_i | UDP-N-acetylmuramoyl-L-alanyl-D-glutamyl-6-carboxy-L-lysyl-D-alanyl-D-alanine + trans,octacis-decaprenyl phosphate <=> N-acetylmuramoyl-pentapeptide-diphospho-decaprenol + UMP(2-) | intracellular | 2.7.8.- | MetaCyc_GJNY_717_MONOMER | -
MNXR36198_i | UDP-N-acetylmuramoyl-L-alanyl-gamma-D-glutamyl-L-lysyl-D-alanyl-D-alanine(3-) + ditrans,octacis-undecaprenyl phosphate <=> undecaprenyldiphosphonato-N-acetylmuramoyl-L-alanyl-D-gamma-glutamyl-L-lysyl-D-alanyl-D-alanine + UMP(2-) | intracellular | 2.7.8.13 | MetaCyc_GJNY_717_MONOMER | -
UDP-N-acetyl-D-mannosamine:N-acetyl-beta-D-glucosaminyldiphosphoundecaprenol beta-1,4-N-acetylmannosaminyltransferase | H(+) + UDP + N-acetyl-beta-D-mannosaminyl-(1->4)-N-acetyl-D-glucosaminyl undecaprenyl diphosphate <=> N-acetyl-D-glucosaminyldiphospho-ditrans,octacis-undecaprenol + UDP-N-acetyl-alpha-D-mannosamine | intracellular | 2.4.1.187 | MetaCyc_GJNY_1552_MONOMER | -
MNXR61699_i | H2O + peptidoglycan <=> N-acetyl-D-glucosamine + a peptidoglycan with cleaved N-acetyl-glucosamine | intracellular | 3.2.1.17 | MetaCyc_GJNY_1348_MONOMER | -
MNXR62356_i | H(+) + a peptidoglycan tetramer with L,D cross-links (L-lys-D-Asn-L-Lys) + 4 D-alanine zwitterion + Undecaprenyl diphosphate <=> 2 a peptidoglycan dimer (tetrapeptide) + 3 H2O | intracellular | 3.4.16.- | - | -
MNXR62347_i | H(+) + a peptidoglycan dimer (S. aureus) + Undecaprenyl diphosphate <=> 2 undecaprenyldiphospho-N-acetyl-(N-acetylglucosaminyl)muramoyl-L-alanyl-D-isoglutaminyl-(glycyl)5-L-lysyl-D-alanyl-D-alanine | intracellular | 2.4.1.129 | MetaCyc_GJNY_716_MONOMER or MetaCyc_GJNY_1122_MONOMER or MetaCyc_GJNY_1285_MONOMER | -
MNXR63920_i | H(+) + a peptidoglycan dimer (meso-diaminopimelate containing) + Undecaprenyl diphosphate <=> 2 N-acetylmuramoyl-L-alanyl-D-glutamyl-meso-2,6-diaminopimelyl-D-alanyl-D-alanine-diphosphoundecaprenyl-N-acetylglucosamine | intracellular | 2.4.1.129 | MetaCyc_GJNY_716_MONOMER or MetaCyc_GJNY_1122_MONOMER or MetaCyc_GJNY_1285_MONOMER | -
MNXR62357_i | H(+) + a peptidoglycan dimer (E. faeciums) + Undecaprenyl diphosphate <=> 2 N-acetylmuramoyl-L-alanyl-D-isoglutaminyl-N-(β-D-asparaginyl)-L-lysyl-D-alanyl-D-alanine-diphosphoundecaprenyl-N-acetylglucosamine | intracellular | 2.4.1.129 | MetaCyc_GJNY_716_MONOMER or MetaCyc_GJNY_1122_MONOMER or MetaCyc_GJNY_1285_MONOMER | -
MNXR62278_i | H(+) + a peptidoglycan with D,D cross-link (S. aureus) + 4 D-alanine zwitterion + Undecaprenyl diphosphate <=> 2 a peptidoglycan dimer (S. aureus) + 3 H2O | intracellular | 3.4.16.4 | MetaCyc_GJNY_442_MONOMER or MetaCyc_GJNY_605_MONOMER or MetaCyc_GJNY_645_MONOMER | -
MNXR62358_i | H(+) + a peptidoglycan with D,D cross-link (E. faecium) + 4 D-alanine zwitterion + Undecaprenyl diphosphate <=> 2 a peptidoglycan dimer (E. faeciums) + 3 H2O | intracellular | 3.4.16.4 | MetaCyc_GJNY_442_MONOMER or MetaCyc_GJNY_605_MONOMER or MetaCyc_GJNY_645_MONOMER | -
MNXR62348_i | a peptidoglycan dimer (meso-diaminopimelate containing) + 2 H2O <=> a peptidoglycan with D,D cross-links (meso-diaminopimelate containing) + 2 D-alanine zwitterion + Undecaprenyl diphosphate | intracellular | 3.4.16.4 | MetaCyc_GJNY_442_MONOMER or MetaCyc_GJNY_605_MONOMER or MetaCyc_GJNY_645_MONOMER | -
MNXR21182_i | 4 H2O + 2 a peptidoglycan dimer (mycobacteria) <=> H(+) + a peptidoglycan with D,D cross-links (mycobacteria) + 4 D-alanine zwitterion + ω, mono-trans,octa-cis-decaprenyl diphosphate | intracellular | - | - | -
MNXR21372_i | H(+) + ω, mono-trans,octa-cis-decaprenyl diphosphate + a peptidoglycan dimer (mycobacteria) <=> 2 N-acetylglucosamine--N-acetylmuramyl-(pentapeptide) pyrophosphoryl-decaprenol | intracellular | 2.4.1.- | - | -
MNXR21181_i | 4 H2O + 2 a peptidoglycan dimer (mycobacteria) <=> H(+) + a peptidoglycan with L,D cross-links (mycobacteria) + 4 D-alanine zwitterion + ω, mono-trans,octa-cis-decaprenyl diphosphate | intracellular | - | - | -
MNXR35070_i | D-alanine zwitterion + UDP-N-acetylmuramoyl-L-alanyl-γ-D-glutamyl-L-lysyl-D-alanine <=> UDP-N-acetylmuramoyl-L-alanyl-gamma-D-glutamyl-L-lysyl-D-alanyl-D-alanine(3-) + H2O | intracellular | 3.4.17.14 | - | -
MNXR26369_i | H(+) + UDP-N-acetylmuramoyl-L-alanyl-gamma-D-glutamyl-L-lysyl-D-alanyl-D-alanine(3-) + ADP + phosphate <=> ATP + D-alanyl-D-alanine + UDP-N-acetylmuramoyl-L-alanyl-D-gamma-glutamyl-L-lysine(3-) | intracellular | 6.3.2.10 | MetaCyc_GJNY_1641_MONOMER | -
MNXR19851_i | D-alanine zwitterion + a N-acetylglucosamine--N-acetylmuramyl-(tetrapeptide) pyrophosphoryl-undecaprenol <=> a lipid II + H2O | intracellular | 3.4.16.4 | MetaCyc_GJNY_442_MONOMER or MetaCyc_GJNY_605_MONOMER or MetaCyc_GJNY_645_MONOMER | -
MNXR62672_i | CoA + 3,24-dioxocholest-4-en-26-oyl-CoA <=> 3-oxochol-4-en-24-oyl-CoA + propanoyl-CoA | intracellular | 2.3.1.176 | - | -
MNXR62082_i | phosphate + propanoyl-CoA <=> CoA + propanoyl phosphate | intracellular | 2.3.1.- | MetaCyc_GJNY_1174_MONOMER | -
MNXR63614_i | 2 H2O + 2 ATP + 2 L-glutamine zwitterion + cobyrinate <=> 3 H(+) + 2 ADP + 2 L-glutamate + 2 phosphate + cob(II)yrinic acid a,c diamide(4-) | intracellular | 6.3.5.11 | MetaCyc_GJNY_2508_MONOMER or MetaCyc_GJNY_2470_MONOMER or MetaCyc_GJNY_593_MONOMER | -
MNXR37935_i | a 5,10-methylene-tetrahydrofolate + ATP + L-glutamate <=> a 5,10-methylene-tetrahydrofolate + ADP + phosphate | intracellular | 6.3.2.17 | MetaCyc_GJNY_946_MONOMER or MetaCyc_GJNY_1144_MONOMER | -
MNXR37110_i | ATP + an N10-formyl-tetrahydrofolate + L-glutamate <=> ADP + an N10-formyl-tetrahydrofolate + phosphate | intracellular | 6.3.2.17 | MetaCyc_GJNY_946_MONOMER or MetaCyc_GJNY_1144_MONOMER | -
MNXR22734_i | ADP + an N10-formyl-tetrahydrofolate + phosphate <=> a tetrahydrofolate-glutamate + ATP + formate | intracellular | 6.3.4.3 | MetaCyc_GJNY_1131_MONOMER | -
GTP 7,8-8,9-dihydrolase | H2O + GTP <=> H(+) + formate + 7,8-dihydroneopterin 3'-triphosphate(4-) | intracellular | 3.5.4.16 | - | -
Formyl-L-methionyl peptide amidohydrolase | H2O + formyl-L-methionyl peptide <=> H(+) + formate + methionyl peptide | intracellular | 3.5.1.88 | MetaCyc_GJNY_762_MONOMER | -
glycinamide ribonucleotide transformylase | H(+) + N(2)-formyl-N(1)-(5-phospho-D-ribosyl)glycinamide(2-) + ADP + phosphate <=> ATP + formate + N(1)-(5-phospho-D-ribosyl)glycinamide(1-) | intracellular | 2.1.2.- | - | -
MNXR22260_i | formate + 4-amino-5-aminomethyl-2-methylpyrimidine <=> formylaminopyrimidine + H2O | intracellular | 3.5.1.- | - | -
MNXR37108_i | a tetrahydrofolate-glutamate + ATP + L-glutamate <=> a tetrahydrofolate-glutamate + ADP + phosphate | intracellular | 6.3.2.17 | MetaCyc_GJNY_946_MONOMER or MetaCyc_GJNY_1144_MONOMER | -
MNXR52112_i | succinate(2-) + a menaquinone <=> a menaquinol + fumarate(2-) | intracellular | 1.3.5.4 | - | -
MNXR22505_i | L-canavanine + fumarate(2-) <=> canavaninosuccinate | intracellular | 4.3.2.1 | MetaCyc_GJNY_791_MONOMER | -
MNXR61653_i | H2O + a tRNA precursor <=> mature tRNA + a single-stranded oligoribonucleotide | intracellular | 3.1.26.11 | MetaCyc_GJNY_800_MONOMER | -
MNXR37688_i | ADP + phosphate + 4-(2'-carboxyphenyl)-4-oxobutyryl-CoA <=> CoA + 2-succinatobenzoate + ATP | intracellular | 6.2.1.26 | MetaCyc_GJNY_316_MONOMER | -
MNXR63859_i | double-stranded DNA <=> a 5'-phosphooligonucleotide | intracellular | 3.1.11.5 | MetaCyc_GJNY_749_MONOMER | -
MNXR61645_i | double-stranded DNA <=> a 5' phosphodinucleotide + a 5'-phosphooligonucleotide | intracellular | 3.1.21.1 | MetaCyc_GJNY_455_MONOMER | -
MNXR62102_i | ATP + cob(I)yrinate a,c-diamide <=> adenosylcob(III)yrinate a,c-diamide + triphosphate(4-) | intracellular | 2.5.1.17 | MetaCyc_GJNY_2347_MONOMER | -
MNXR61793_i | H2O + bleomycin <=> a deamido-bleomycin | intracellular | 3.4.22.40 | MetaCyc_GJNY_1535_MONOMER or MetaCyc_GJNY_2328_MONOMER | -
MNXR64194_i | a prenyl-P-P-GlcNAc-ManNAc-P-Gro-(P-Gro)m-(Glc)n + UDP <=> a prenyl-P-P-GlcNAc-ManNAc-P-Gro-(P-Gro)n + UDP-D-glucose(2-) | intracellular | 2.4.1.52 | - | -
MNXR24798_i | a prenyl-P-P-GlcNAc-ManNAc-P-Gro-(P-Gro)n + CDP-glycerol(2-) <=> a prenyl-P-P-GlcNAc-ManNAc-P-Gro-(P-Gro)n + CMP | intracellular | 2.7.8.12 | MetaCyc_GJNY_1055_MONOMER or MetaCyc_GJNY_1057_MONOMER or MetaCyc_GJNY_1705_MONOMER | -
MNXR64193_i | H(+) + 6-O-(1-glycerylphosphonato)-N-acetyl-beta-D-mannosaminyl-(1->4)-N-acetyl-beta-D-glucosaminyl undecaprenyl diphosphate + CMP <=> N-acetyl-beta-D-mannosaminyl-(1->4)-N-acetyl-D-glucosaminyl undecaprenyl diphosphate + CDP-glycerol(2-) | intracellular | 2.7.8.- | - | -
MNXR19591_i | CDP-glycerol(2-) + poly(glycerol phosphate) <=> CMP + poly(glycerol phosphate) | intracellular | 2.7.8.12 | MetaCyc_GJNY_1057_MONOMER or MetaCyc_GJNY_1705_MONOMER | -
MNXR2850_i | D-galacturonate <=> D-tagaturonate | intracellular | 5.3.1.12 | MetaCyc_GJNY_2185_MONOMER | -
MNXR24138_i | a DNA containing a apyrimidinic site <=> a damaged DNA pyrimidine | intracellular | 4.2.99.18 | MetaCyc_GJNY_2160_MONOMER | -
MNXR20028_i | a 3'-terminal unsaturated sugar + a 5'-phosphopolynucleotide <=> a DNA containing abasic site | intracellular | 4.2.99.18 | MetaCyc_GJNY_2160_MONOMER | -
fluoroacetaldehyde:L-threonine aldehydetransferase | 4-fluoro-L-threonine zwitterion + acetaldehyde <=> L-threonine zwitterion + fluoroacetaldehyde | intracellular | 2.2.1.8 | - | -
MNXR19809_i | a (1->5)-α-L-arabinan oligosaccharide <=> an L-arabinan + H2O | intracellular | 3.2.1.99 | - | -
MNXR61714_i | H2O + a (1->5)-α-L-arabinan oligosaccharide <=> beta-L-arabinofuranose | intracellular | 3.2.1.55 | MetaCyc_GJNY_2034_MONOMER or MetaCyc_GJNY_1945_MONOMER | -
MNXR22310_i | cholest-4-en-3-one <=> cholest-5-en-3-one | intracellular | 5.3.3.1 | - | -
MNXR22368_i | 3-oxo-24-ethyl-cholest-5-ene <=> 3-oxo-24-ethyl-cholest-4-ene | intracellular | 5.3.3.1 | - | -
MNXR20037_i | a cis-Δ3-decenoyl-[acp] <=> a trans-Δ2-decenoyl-[acp] | intracellular | 5.3.3.14 | - | -
MNXR49336_i | peptidylproline (ω = 180) <=> peptidylproline (ω = 0) | intracellular | 5.2.1.8 | MetaCyc_GJNY_1868_MONOMER | -
MNXR48354_i | a tRNA pseudouridine38-40 <=> a tRNA uridine38-40 | intracellular | 5.4.99.12 | MetaCyc_GJNY_707_MONOMER or MetaCyc_GJNY_1036_MONOMER or MetaCyc_GJNY_1133_MONOMER or MetaCyc_GJNY_1839_MONOMER or MetaCyc_GJNY_2208_MONOMER or MetaCyc_GJNY_1765_MONOMER | -
MNXR61974_i | H(+) + 2,4-dinitrophenyl-S-glutathione + Cl(-) <=> 1-chloro-2,4-dinitrobenzene + glutathione | intracellular | 2.5.1.18 | MetaCyc_GJNY_2300_MONOMER | -
MNXR20655_i | 2 glutathione + an oxidized glutaredoxin <=> glutathione disulfide(2-) + a reduced glutaredoxin | intracellular | 1.8.4.- | - | -
MNXR63158_i | glutathione + 4-hydroxynon-2-enal <=> 4-hydroxy-2-nonenal-glutathione conjugate | intracellular | 2.5.1.18 | MetaCyc_GJNY_2300_MONOMER | -
MNXR20437_i | glutathione + RX <=> HX + a glutathione-toxin conjugate | intracellular | 2.5.1.18 | MetaCyc_GJNY_2300_MONOMER | -
MNXR61707_i | A + alpha-L-rhamnopyranose <=> an α L-rhamnoside + H2O | intracellular | 3.2.1.40 | MetaCyc_GJNY_2191_MONOMER or MetaCyc_GJNY_2277_MONOMER | -
MNXR49662_i | cellodextrin <=> cellulose + H2O | intracellular | 3.2.1.4 | MetaCyc_GJNY_66_MONOMER or MetaCyc_GJNY_203_MONOMER or MetaCyc_GJNY_1446_MONOMER or MetaCyc_GJNY_1565_MONOMER or MetaCyc_GJNY_1723_MONOMER or MetaCyc_GJNY_1876_MONOMER or MetaCyc_GJNY_2196_MONOMER | -
RXN-14006 | S-methyl-5-thio-D-ribulose 1-phosphate(2-) <=> 1-methylthio-xylulose 5-phosphate: C6H11O7PS | intracellular | - | - | -
MNXR62919_i | H2O + phosphatidylglycerophosphate (1-octadecenoyl(9Z), 2-palmitoyl) <=> phosphate + 1-18:1-2-16:0-phosphatidylglycerol | intracellular | 3.1.3.27 | MetaCyc_GJNY_2102_MONOMER | -
MNXR24228_i | GlcNAc-1,6-anhMurNAc-L-Ala-γ-D-Glu-DAP-D-Ala + H2O <=> N-acetyl-β-D-glucosamine(anhydrous)-N-acetylmuramate + L-alanyl-gamma-D-glutamyl-meso-diaminopimelate-D-alanine | intracellular | 3.5.1.28 | MetaCyc_GJNY_201_MONOMER or MetaCyc_GJNY_848_MONOMER or MetaCyc_GJNY_2075_MONOMER | -
MNXR63871_i | ADP + single-stranded DNA + phosphate <=> a supercoiled duplex DNA + ATP | intracellular | - | MetaCyc_GJNY_16_MONOMER or MetaCyc_GJNY_1175_MONOMER or MetaCyc_GJNY_1757_MONOMER or MetaCyc_GJNY_1988_MONOMER | -
MNXR62606_i | H2O + Asn-tRNA(Asn) <=> 2 H(+) + L-asparagine zwitterion + tRNA(Asn) | intracellular | 3.1.1.29 | MetaCyc_GJNY_1633_MONOMER | -
MNXR61873_i | H2O + N-substituted aminoacyl-tRNA <=> an N-substituted amino acid + polynucleotide | intracellular | 3.1.1.29 | MetaCyc_GJNY_1633_MONOMER | -
MNXR23438_i | H2O + 7H-purine <=> 2 H(+) + 8-hydroxypurine | intracellular | - | - | -
MNXR23439_i | H2O + 8-hydroxypurine <=> 6,8-dihydroxypurine | intracellular | - | - | -
MNXR23436_i | H2O + hypoxanthine <=> 6,8-dihydroxypurine | intracellular | - | - | -
MNXR63612_i | H2O + 6,8-dihydroxypurine <=> 4 H(+) + urate | intracellular | - | - | -
MNXR61732_i | H2O + a glycopeptide-D-mannosyl-N4-(N-acetyl-D-glucosaminyl)2-asparagine <=> a glycopeptide-D-mannosyl-N4-N-acetyl-D-glucosamine + N-acetyl-D-glucosamine-asparagine | intracellular | 3.2.1.96 | MetaCyc_GJNY_504_MONOMER or MetaCyc_GJNY_1349_MONOMER or MetaCyc_GJNY_1760_MONOMER | -
MNXR23440_i | H2O + 7H-purine <=> 2 H(+) + hypoxanthine | intracellular | - | - | -
MNXR19561_i | H(+) + ADP + a protein-L-tyrosine phosphate <=> ATP + a [protein]-L-tyrosine | intracellular | 2.7.10.1, 2.7.10.2 | MetaCyc_GJNY_2504_MONOMER | -
MNXR20666_i | H2O + a protein-L-tyrosine phosphate <=> a [protein]-L-tyrosine + phosphate | intracellular | 3.1.3.48 | MetaCyc_GJNY_351_MONOMER or MetaCyc_GJNY_622_MONOMER or MetaCyc_GJNY_1355_MONOMER or MetaCyc_GJNY_1643_MONOMER or MetaCyc_GJNY_118_MONOMER or MetaCyc_GJNY_2536_MONOMER or MetaCyc_GJNY_2458_MONOMER or MetaCyc_GJNY_2503_MONOMER | -
MNXR62209_i | H2O + methyl (-)-jasmonate <=> H(+) + methanol + jasmonate | intracellular | 3.1.1.1 | MetaCyc_GJNY_1366_MONOMER | -
MNXR24752_i | H(+) + methanol + salicylate <=> methyl salicylate + H2O | intracellular | 3.1.1.1 | MetaCyc_GJNY_1366_MONOMER | -
MNXR21002_i | H(+) + methanol + indole-3-acetate <=> methyl indole-3-acetate + H2O | intracellular | 3.1.1.1 | MetaCyc_GJNY_1366_MONOMER | -
ATP:protein phosphotransferase | ATP + protein polypeptide chain <=> a phosphoprotein + ADP | intracellular | 2.7.1.13, 2.7.11.1, 2.7.11.10, 2.7.11.11, 2.7.11.12, 2.7.11.13, 2.7.11.17, 2.7.11.21, 2.7.11.22, 2.7.11.24, 2.7.11.25, 2.7.11.30, 2.7.11.8, 2.7.11.9, 2.7.12.1, 2.7.12.2 | MetaCyc_GJNY_1390_MONOMER or MetaCyc_GJNY_1182_MONOMER | -
MNXR22022_i | H2O + benzyl-6-hydroxy-2-cyclohexene-on-oyl <=> H(+) + benzyl alcohol + 6-hydroxy-2-cyclohexen-one-carboxylate | intracellular | 3.1.1.1 | MetaCyc_GJNY_1366_MONOMER | -
MNXR22021_i | H2O + salicyl-6-hydroxy-2-cyclohexene-on-oyl <=> H(+) + salicyl alcohol + 6-hydroxy-2-cyclohexen-one-carboxylate | intracellular | 3.1.1.1 | MetaCyc_GJNY_1366_MONOMER | -
MNXR2316_i | (6R)-5,10-methenyltetrahydrofolate + ADP + phosphate <=> (6S)-5-formyltetrahydrofolate(2-) + ATP | intracellular | 6.3.3.2 | MetaCyc_GJNY_1218_MONOMER | -
MNXR24087_i | H2O + a protein L-serine phosphate <=> a [protein]-L-serine + phosphate | intracellular | 3.1.3.- | MetaCyc_GJNY_1183_MONOMER | -
MNXR62226_i | glycolaldehyde + 2-amino-6-(hydroxymethyl)-7,8-dihydropteridin-4-ol <=> 7,8-dihydromonapterin | intracellular | 4.1.2.25 | MetaCyc_GJNY_1142_MONOMER | -
MNXR19655_i | DNA combined with exogenous DNA to form a recombinational junction <=> resolution of recombinational junction formation of two intact strands | intracellular | 3.1.22.4 | MetaCyc_GJNY_975_MONOMER or MetaCyc_GJNY_1123_MONOMER | -
MNXR24139_i | an AP(apurinic or apyrimidinic) site created by glycosylic bond cleavage <=> a damaged DNA (purine or pyrimidine) | intracellular | 3.2.2.23 | MetaCyc_GJNY_1266_MONOMER | -
MNXR9196_i | a 16S rRNA pseudouridine516 <=> a 16S rRNA uridine516 | intracellular | 5.4.99.19 | MetaCyc_GJNY_1084_MONOMER | -
MNXR63873_i | single-stranded DNA <=> a short RNA Segment | intracellular | 2.7.7.- | MetaCyc_GJNY_31_MONOMER or MetaCyc_GJNY_1069_MONOMER | -
beta-Lactamhydrolase | beta-lactam + H2O <=> a substituted β-amino acid | intracellular | 3.5.2.6 | MetaCyc_GJNY_86_MONOMER or MetaCyc_GJNY_87_MONOMER or MetaCyc_GJNY_93_MONOMER or MetaCyc_GJNY_899_MONOMER | -
MNXR62026_i | (6S)-5,6,7,8-tetrahydrofolate + N-formylmethionyl-tRNA(fMet) <=> 10-formyltetrahydrofolate(2-) + L-methionyl-tRNA(fMet) | intracellular | 2.1.2.9 | MetaCyc_GJNY_1185_MONOMER | -
MNXR61838_i | ATP + double-stranded DNA <=> a negatively supercoiled DNA + ADP + phosphate | intracellular | 5.99.1.3 | MetaCyc_GJNY_5_MONOMER or MetaCyc_GJNY_6_MONOMER or MetaCyc_GJNY_1156_MONOMER or MetaCyc_GJNY_1157_MONOMER | -
MNXR20040_i | a negatively supercoiled DNA <=> a relaxed DNA | intracellular | 5.99.1.2 | MetaCyc_GJNY_2521_MONOMER or MetaCyc_GJNY_1106_MONOMER or MetaCyc_GJNY_2463_MONOMER | -
MNXR62124_i | (S)-4,5-dihydroxypentane-2,3-dione <=> (2R,4S)-2-methyl-2,4-dihydroxydihydrofuran-3-one | intracellular | - | - | -
MNXR62125_i | H2O + (2R,4S)-2-methyl-2,4-dihydroxydihydrofuran-3-one <=> (2R,4S)-2-methyltetrahydrofuran-2,3,3,4-tetrol | intracellular | - | - | -
MNXR5448_i | H(+) + ADP + L-ribulose 5-phosphate(2-) <=> ATP + L-ribulose | intracellular | 2.7.1.16 | - | -
MNXR5440_i | L-ribulose <=> L-arabinopyranose | intracellular | 5.3.1.4 | MetaCyc_GJNY_2014_MONOMER or MetaCyc_GJNY_2176_MONOMER | -
MNXR5372_i | H(+) + D-xylulose 5-phosphate(2-) + ADP <=> ATP + D-xylulose | intracellular | 2.7.1.17 | MetaCyc_GJNY_396_MONOMER | -
MNXR32942_i | aldehydo-D-xylose <=> D-xylulose | intracellular | 5.3.1.5 | MetaCyc_GJNY_395_MONOMER | -
Nucleoside-2',3'-cyclic-phosphate 3'-nucleotidohydrolase | H2O + a nucleoside 2',3'-cyclic phosphate <=> H(+) + nucleoside 3'-phosphate | intracellular | 3.1.4.16 | MetaCyc_GJNY_481_MONOMER or MetaCyc_GJNY_961_MONOMER or MetaCyc_GJNY_482_MONOMER | -
MNXR19648_i | an AP(apurinic or apyrimidinic) site created by glycosylic bond cleavage <=> AP site removed from DNA | intracellular | 3.1.21.2 | MetaCyc_GJNY_1058_MONOMER | -
MNXR55552_i | H(+) + guanosine 3',5'-bis(diphosphate) + AMP <=> ATP + GDP(2-) | intracellular | 2.7.6.5 | MetaCyc_GJNY_1048_MONOMER | -
MNXR63988_i | H2O + dGDP + an oxidized NrdH glutaredoxin-like protein <=> GDP(2-) + a reduced NrdH glutaredoxin-like protein | intracellular | 1.17.4.- | - | -
MNXR63987_i | H2O + dADP + an oxidized NrdH glutaredoxin-like protein <=> ADP + a reduced NrdH glutaredoxin-like protein | intracellular | 1.17.4.- | - | -
MNXR62119_i | CDP + an oxidized NrdH glutaredoxin-like protein <=> H2O + dCDP + a reduced NrdH glutaredoxin-like protein | intracellular | 1.17.4.- | - | -
MNXR63986_i | UDP + a reduced NrdH glutaredoxin-like protein <=> H2O + dUDP + an oxidized NrdH glutaredoxin-like protein | intracellular | 1.17.4.- | - | -
D-ribose pyranase | beta-D-ribopyranose <=> beta-D-ribose | intracellular | 5.-.-.-, 5.4.99.-, 5.5.1.n1 | MetaCyc_GJNY_2484_MONOMER | -
MNXR20792_i | (S)-4,5-dihydroxypentane-2,3-dione <=> (2S,4S)-2-methyl-2,4-dihydroxydihydrofuran-3-one | intracellular | - | - | -
MNXR20794_i | H2O + (2S,4S)-2-methyl-2,4-dihydroxydihydrofuran-3-one <=> (2S,4S)-2-methyl-2,3,3,4-tetrahydroxytetrahydrofuran | intracellular | - | - | -
Adenosine 3',5'-bisphosphate 3'-phosphohydrolase | H2O + adenosine 3',5'-bisphosphate <=> AMP + phosphate | intracellular | 3.1.3.7 | MetaCyc_GJNY_971_MONOMER | -
MNXR22398_i | 2,3-diketogulonate <=> 2-carboxy-L-xylonolactone | intracellular | - | - | -
MNXR22399_i | H2O + 2-carboxy-L-xylonolactone <=> H(+) + 2-carboxy-L-threo-pentonate | intracellular | - | - | -
MNXR22400_i | cyclic- 3,4-O-oxalyl-L-threonate <=> cyclic-2,3-O-oxalyl-L-threonate | intracellular | - | - | -
BIOMASS_REACTION | glycine + L-tyrosine zwitterion + L-aspartate(1-) + L-lysinium(1+) + L-threonine zwitterion + L-isoleucine zwitterion + L-leucine zwitterion + L-valine zwitterion + L-argininium(1+) + L-asparagine zwitterion + glutamate(1-) + L-glutamine zwitterion + L-proline + L-histidine zwitterion + L-alanine zwitterion + L-serine + L-cysteine zwitterion + L-methionine zwitterion + L-phenylalanine + L-tryptophan zwitterion + AMP + GMP(3-) + CMP + UMP(2-) + dAMP + dGMP(2-) + dCMP(2-) + dTMP + glycogen + ATP => ADP + phosphate + biomass | biomass | - | - | -
MNXR20651_i | ATP + long chain polyphosphate <=> long chain polyphosphate + ADP | intracellular | 2.7.4.1 | MetaCyc_GJNY_328_MONOMER | -
MNXR20341_i | H2O + long chain polyphosphate <=> long chain polyphosphate + phosphate | intracellular | 3.6.1.11 | MetaCyc_GJNY_327_MONOMER | -
MNXR19827_i | polypeptide <=> 2 polypeptide | intracellular | 3.4.11.-, 3.4.11.2, 3.4.21.- | MetaCyc_GJNY_1877_MONOMER | -
MNXR62052_i | a 2-deoxy-D-ribosyl-base + nucleobase <=> a 2-deoxy-D-ribosyl-base + nucleobase | intracellular | 2.4.2.6 | MetaCyc_GJNY_2402_MONOMER | -